# De Novo Triacylglycerol Biosynthesis TG(22:1(13Z)/18:2(9Z,12Z)/18:2(9Z,12Z)) (PW157802)

Organism: Bos taurus
Category: Metabolic
Propagated by homology from PW024486

## Summary
A triglyceride (TG, triacylglycerol, TAG, or triacylglyceride) is an ester derived from glycerol and three fatty acids. Triglycerides are the main constituents of body fat in humans and other animals, as well as vegetable fat. They are also present in the blood to enable the bidirectional transference of adipose fat and blood glucose from the liver, and are a major component of human skin oils. (Wikipedia) De novo biosynthesis of triglycerides is also known as the phosphatidic acid pathway, and it is mainly associated with the liver and adipose tissue. All membrane-localized enzymes are coloured dark green in the image. First, dihydroxyacetone phosphate (or glycerone phosphate) from glycolysis is used by the cytosolic enzyme glycerol-3-phosphate dehydrogenase [NAD(+)] to synthesize sn-glycerol 3-phosphate. Second, the mitochondrial outer membrane enzyme glycerol-3-phosphate acyltransferase esterifies an acyl-group to the sn-1 position of sn-glycerol 3-phosphate to form 1-acyl-sn-glycerol 3-phosphate (lysophosphatidic acid or LPA). The next three steps are localized to the endoplasmic reticulum membrane. The enzyme 1-acyl-sn-glycerol-3-phosphate acyltransferase converts LPA into phosphatidic acid (1,2-diacyl-sn-glycerol 3-phosphate) by esterifying an acyl-group to the sn-2 position of the glycerol backbone. Next, magnesium-dependent phosphatidate phosphatase catalyzes the conversion of phosphatidic acid into diacylglycerol. Last, the enzyme diacylglycerol O-acyltransferase synthesizes triacylglycerol from diacylglycerol and a fatty acyl-CoA.

## Reactions among these elements
1. Dihydroxyacetone phosphate + NADH => Glycerol 3-phosphate + NAD; catalysed by Glycerol-3-phosphate dehydrogenase [NAD(+)], cytoplasmic (GPD1)
2. Erucoyl-CoA + Glycerol 3-phosphate => Coenzyme A + LysoPA(22:1(13Z)/0:0); catalysed by Glycerol-3-phosphate acyltransferase (GNPAT)
3. LysoPA(22:1(13Z)/0:0) + Linoleoyl-CoA => Coenzyme A + PA(22:1(13Z)/18:2(9Z,12Z)); catalysed by 1-Acyl-sn-glycerol-3-phosphate acyltransferase
4. PA(22:1(13Z)/18:2(9Z,12Z)) + Water => DG(22:1(13Z)/18:2(9Z,12Z)/0:0) + Phosphate; catalysed by Phosphatidate phosphatase
5. DG(22:1(13Z)/18:2(9Z,12Z)/0:0) + Linoleoyl-CoA => TG(22:1(13Z)/18:2(9Z,12Z)/18:2(9Z,12Z)) + Coenzyme A; catalysed by Diacylglycerol O-acyltransferase

## Proteins
Glycerol-3-phosphate dehydrogenase [NAD(+)], cytoplasmic (GPD1, Q5EA88)

## Metabolites
Coenzyme A; DG(22:1(13Z)/18:2(9Z,12Z)/0:0); Dihydroxyacetone phosphate; Erucoyl-CoA; Glycerol 3-phosphate; Hydrogen Ion; Linoleoyl-CoA; LysoPA(22:1(13Z)/0:0); NAD; NADH; PA(22:1(13Z)/18:2(9Z,12Z)); Phosphate; TG(22:1(13Z)/18:2(9Z,12Z)/18:2(9Z,12Z)); Water